GCF_000203855.3_ASM20385v3_genomic (zimmmermann-kogadeeva-group/GEMsembler): linamarin degradation
Organism: an organism or community that the file does not name
15 reactions and 1 gene.

- H2O + CELB -> 2 beta-D-Glucose in the cytosol. cellobiose glucohydrolase (EC 3.2.1.21), encoded by NC_004567.2_3244334_3242973.
- H2O + CELB -> 2 D-Glucose in the cytosol. cellobiose glucohydrolase (EC 3.2.1.21), encoded by NC_004567.2_3244334_3242973.
- H2O + alpha-Methyl-D-glucoside <-> D-Glucose + Methanol in the cytosol. beta-glucosidase (methyl-alpha-D-glucoside) (EC 3.2.1.21), encoded by NC_004567.2_3244334_3242973.
- H2O + beta-Methylglucoside <-> D-Glucose + Methanol in the cytosol. beta-glucosidase (EC 3.2.1.21), encoded by NC_004567.2_3244334_3242973.
- H2O + beta-D-Glucosyl-2-coumarinate -> D-Glucose + 2-Coumarinate in the cytosol. beta-D-Glucosyl-2-coumarinate glucohydrolase (EC 3.2.1.21), encoded by NC_004567.2_3244334_3242973.
- H2O + D-Glucoside -> D-Glucose + ROH in the cytosol. D-Glucoside glucohydrolase (EC 3.2.1.21), encoded by NC_004567.2_3244334_3242973.
- H2O + Cyanoglycoside -> D-Glucose + Cyanohydrin in the cytosol. Cyanoglycoside glucohydrolase (EC 3.2.1.21), encoded by NC_004567.2_3244334_3242973. KEGG R04949; MetaNetX MNXR109242.
- H2O + beta-Cellobiose -> 2 beta-D-Glucose in the cytosol. cellobiose glucohydrolase (EC 3.2.1.21), encoded by NC_004567.2_3244334_3242973.
- H2O + alpha-Cellobiose -> 2 ALPHA-D-GLUCOSE in the cytosol. cellobiose glucohydrolase (EC 3.2.1.21), encoded by NC_004567.2_3244334_3242973.
- H2O + Cyanoglycoside -> beta-D-Glucose + Cyanohydrin in the cytosol. Cyanoglycoside glucohydrolase (EC 3.2.1.21), encoded by NC_004567.2_3244334_3242973.
- H2O + Cyanoglycoside -> Cyanohydrin + ALPHA-D-GLUCOSE in the cytosol. Cyanoglycoside glucohydrolase (EC 3.2.1.21), encoded by NC_004567.2_3244334_3242973.
- H2O + beta-D-Glucosyl-2-coumarinate -> beta-D-Glucose + 2-Coumarinate in the cytosol. beta-D-Glucosyl-2-coumarinate glucohydrolase (EC 3.2.1.21), encoded by NC_004567.2_3244334_3242973.
- H2O + beta-D-Glucosyl-2-coumarinate -> 2-Coumarinate + ALPHA-D-GLUCOSE in the cytosol. beta-D-Glucosyl-2-coumarinate glucohydrolase (EC 3.2.1.21), encoded by NC_004567.2_3244334_3242973.
- H2O + Cellulose -> beta-D-Glucose in the cytosol. 1,4-beta-D-Glucan glucohydrolase (EC 3.2.1.21), encoded by NC_004567.2_3244334_3242973.
- 499 H2O + Cellulose-e0 -> 500 D-Glucose in the extracellular space. Extracellular cellulose degradation (EC 3.2.1.21), encoded by NC_004567.2_3244334_3242973.